Pathway: Metabolic pathways - Streptomyces sp. CFMR 7 (part 5 of 9)
KEGG pathway scz01100
Organism: Streptomyces sp. CFMR 7 (Prokaryotes > Bacteria > Actinomycetota > Streptomyces)
Genes are placed on KEGG's reference pathway by orthology. The organism may not use every step.

[Ergothioneine biosynthesis, bacteria, histidine => ergothioneine (module M01062, partly present)]
(4) gamma-L-Glutamyl-S-(hercyn-2-yl)-L-cysteine S-oxide <=> S-(Hercyn-2-yl)-L-cysteine S-oxide. gamma-L-Glutamyl-S-(hercyn-2-yl)-L-cysteine S-oxide + H2O <=> S-(Hercyn-2-yl)-L-cysteine S-oxide + L-Glutamate (R11021, EC 3.5.1.118). Catalysed by gamma-glutamyl hercynylcysteine S-oxide hydrolase: ABE83_02235.
(5) S-(Hercyn-2-yl)-L-cysteine S-oxide <=> Ergothioneine. Reaction R11023. No gene is listed for this step.

[Phenylalanine biosynthesis, chorismate => phenylpyruvate => phenylalanine (module M00024, partly present)]
(1) Chorismate <=> Prephenate (R01715, EC 5.4.99.5). Catalysed by chorismate mutase: ABE83_27990; chorismate mutase: ABE83_13430; chorismate mutase: ABE83_29215.
(2) Prephenate <=> Phenylpyruvate. Prephenate <=> Phenylpyruvate + H2O + CO2 (R01373, EC 4.2.1.51). Catalysed by prephenate dehydratase: ABE83_17900.
(3) Phenylpyruvate <=> L-Phenylalanine. L-Phenylalanine + 2-Oxoglutarate <=> Phenylpyruvate + L-Glutamate (R00694, EC 2.6.1.1, 2.6.1.9). Catalysed by aspartate aminotransferase: ABE83_14045; histidinol-phosphate aminotransferase: ABE83_17990, ABE83_27725, ABE83_28680.

[Tyrosine biosynthesis, chorismate => HPP => tyrosine (module M00025, partly present)]
(1) Chorismate <=> Prephenate. Reaction R01715 (ABE83_27990, ABE83_13430, ABE83_29215), as in step 1 of module M00024.
(2) Prephenate <=> 3-(4-Hydroxyphenyl)pyruvate. Prephenate + NAD+ <=> 3-(4-Hydroxyphenyl)pyruvate + CO2 + NADH + H+ (R01728, EC 1.3.1.12). Catalysed by prephenate dehydrogenase: ABE83_29220.
(3) 3-(4-Hydroxyphenyl)pyruvate <=> L-Tyrosine. L-Tyrosine + 2-Oxoglutarate <=> 3-(4-Hydroxyphenyl)pyruvate + L-Glutamate (R00734, EC 2.6.1.1, 2.6.1.9). Catalysed by aspartate aminotransferase: ABE83_14045; histidinol-phosphate aminotransferase: ABE83_17990, ABE83_27725, ABE83_28680.

[Lysine biosynthesis, mediated by LysW, 2-aminoadipate => lysine (module M00031, partly present)]
(1) L-2-Aminoadipate <=> LysW-gamma-L-alpha-aminoadipate. L-2-Aminoadipate + alpha-Aminoadipate carrier protein LysW + ATP <=> LysW-gamma-L-alpha-aminoadipate + ADP + Orthophosphate (R09775, EC 6.3.2.43). Catalysed by [lysine-biosynthesis-protein LysW]---L-2-aminoadipate ligase: ABE83_19110.
(2) LysW-gamma-L-alpha-aminoadipate <=> LysW-gamma-L-alpha-aminoadipyl 6-phosphate. LysW-gamma-L-alpha-aminoadipate + ATP <=> LysW-gamma-L-alpha-aminoadipyl 6-phosphate + ADP (R09776, EC 2.7.2.17). Catalysed by [amino group carrier protein]-L-2-aminoadipate/L-glutamate 6-kinase: ABE83_19100.
(3) LysW-gamma-L-alpha-aminoadipyl 6-phosphate <=> LysW-gamma-L-alpha-aminoadipate 6-semialdehyde. LysW-gamma-L-alpha-aminoadipyl 6-phosphate + NADPH + H+ <=> LysW-gamma-L-alpha-aminoadipate 6-semialdehyde + NADP+ + Orthophosphate (R09777, EC 1.2.1.103). Catalysed by [amino group carrier protein]-6-phospho-L-2-aminoadipate/5-phospho-L-glutamate reductase: ABE83_19105.
(4) LysW-gamma-L-alpha-aminoadipate 6-semialdehyde <=> LysW-gamma-L-lysine. Reaction R09778. No gene is listed for this step.
(5) LysW-gamma-L-lysine <=> L-Lysine. Reaction R09779. No gene is listed for this step.

[C1-unit interconversion, prokaryotes (module M00140, partly present)]
(1) Tetrahydrofolate <=> 5,10-Methylenetetrahydrofolate. 5,10-Methylenetetrahydrofolate + Glycine + H2O <=> Tetrahydrofolate + L-Serine (R00945, EC 2.1.2.1). Catalysed by glycine hydroxymethyltransferase: glyA (ABE83_05645), ABE83_10030, ABE83_10750.
(2) 5,10-Methylenetetrahydrofolate <=> 5,10-Methenyltetrahydrofolate. 5,10-Methylenetetrahydrofolate + NADP+ <=> 5,10-Methenyltetrahydrofolate + NADPH (R01220, EC 1.5.1.5). Catalysed by methylenetetrahydrofolate dehydrogenase (NADP+) / methenyltetrahydrofolate cyclohydrolase: ABE83_13270.
(3) 5,10-Methenyltetrahydrofolate <=> 10-Formyltetrahydrofolate. 5,10-Methenyltetrahydrofolate + H2O <=> 10-Formyltetrahydrofolate + H+ (R01655, EC 3.5.4.9). Catalysed by methylenetetrahydrofolate dehydrogenase (NADP+) / methenyltetrahydrofolate cyclohydrolase: ABE83_13270.
(4) 10-Formyltetrahydrofolate <=> Tetrahydrofolate. Reaction R00943. No gene is listed for this step.

[Histidine degradation, histidine => N-formiminoglutamate => glutamate (module M00045, partly present)]
(1) L-Histidine <=> Urocanate. L-Histidine <=> Urocanate + Ammonia (R01168, EC 4.3.1.3). Catalysed by histidine ammonia-lyase: ABE83_12725.
(2) Urocanate <=> 4-Imidazolone-5-propanoate. 4-Imidazolone-5-propanoate <=> Urocanate + H2O (R02914, EC 4.2.1.49). Catalysed by urocanate hydratase: ABE83_22670.
(3) 4-Imidazolone-5-propanoate <=> N-Formimino-L-glutamate. 4-Imidazolone-5-propanoate + H2O <=> N-Formimino-L-glutamate (R02288, EC 3.5.2.7). Catalysed by imidazolonepropionase: ABE83_22685.
(4) N-Formimino-L-glutamate <=> N-Formyl-L-glutamate. Reaction R02286. No gene is listed for this step.
(5) N-Formyl-L-glutamate <=> L-Glutamate. Reaction R00525. No gene is listed for this step.

[Isoleucine biosynthesis, pyruvate => 2-oxobutanoate (module M00535, partly present)]
(1) Pyruvate <=> (R)-2-Methylmalate. Reaction R07399. No gene is listed for this step.
(2) (R)-2-Methylmalate <=> 2-Methylmaleate. (R)-2-Methylmalate <=> 2-Methylmaleate + H2O (R03896, EC 4.2.1.35). Catalysed by 3-isopropylmalate/(R)-2-methylmalate dehydratase large subunit: ABE83_09470; 3-isopropylmalate/(R)-2-methylmalate dehydratase small subunit: ABE83_09465.
(3) 2-Methylmaleate <=> D-erythro-3-Methylmalate. 2-Methylmaleate + H2O <=> D-erythro-3-Methylmalate (R03898, EC 4.2.1.35). Catalysed by 3-isopropylmalate/(R)-2-methylmalate dehydratase large subunit: ABE83_09470; 3-isopropylmalate/(R)-2-methylmalate dehydratase small subunit: ABE83_09465.
(4) D-erythro-3-Methylmalate <=> 2-Oxobutanoate. 2-Oxobutanoate + CO2 + NADH + H+ <=> D-erythro-3-Methylmalate + NAD+ (R00994, EC 1.1.1.85). Catalysed by 3-isopropylmalate dehydrogenase: ABE83_09760.

[Betaine degradation, bacteria, betaine => pyruvate (module M00975, partly present)]
(1) Betaine <=> N,N-Dimethylglycine. Reaction R13016. No gene is listed for this step.
(2) N,N-Dimethylglycine <=> Sarcosine. Reaction R01564 or R01565 or R13028. No gene is listed for this step.
(3) Sarcosine <=> Glycine. Sarcosine + H2O + Oxygen <=> Glycine + Formaldehyde + Hydrogen peroxide (R00610, EC 1.5.3.1). Catalysed by sarcosine oxidase: ABE83_32025.
(4) Glycine <=> L-Serine. Reaction R00945 (glyA, ABE83_10030, ABE83_10750), as in step 1 of module M00140.
(5) L-Serine <=> Pyruvate. L-Serine <=> Pyruvate + Ammonia (R00220, EC 4.3.1.17, 4.3.1.19). Catalysed by L-serine dehydratase: ABE83_10035; threonine dehydratase: ABE83_12645.

[Hydroxyproline degradation, trans-4-hydroxy-L-proline => 2-oxoglutarate (module M00948, partly present)]
(1) Hydroxyproline <=> cis-4-Hydroxy-D-proline. Reaction R03296. No gene is listed for this step.
(2) cis-4-Hydroxy-D-proline <=> 1-Pyrroline-4-hydroxy-2-carboxylate. cis-4-Hydroxy-D-proline + Acceptor <=> 1-Pyrroline-4-hydroxy-2-carboxylate + Reduced acceptor (R11428, EC 1.5.99.-). Catalysed by D-hydroxyproline dehydrogenase subunit beta: ABE83_06905; D-hydroxyproline dehydrogenase subunit alpha: ABE83_06895.
(3) 1-Pyrroline-4-hydroxy-2-carboxylate <=> 2,5-Dioxopentanoate. 1-Pyrroline-4-hydroxy-2-carboxylate + H2O <=> 2,5-Dioxopentanoate + Ammonia (R02280, EC 3.5.4.22). Catalysed by 1-pyrroline-4-hydroxy-2-carboxylate deaminase: ABE83_06890.
(4) 2,5-Dioxopentanoate <=> 2-Oxoglutarate. 2,5-Dioxopentanoate + NADP+ + H2O <=> 2-Oxoglutarate + NADPH + H+ (R00264, EC 1.2.1.26, 1.2.1.3). Catalysed by aldehyde dehydrogenase (NAD+): ABE83_12820, ABE83_20350, ABE83_20545, ABE83_24895, ABE83_26285, ABE83_29505, ABE83_30755; 2,5-dioxopentanoate dehydrogenase: ABE83_33360.

[Thiamine salvage pathway, HMP/HET => TMP (module M00899, partly present)]
(1) 5-(2-Hydroxyethyl)-4-methylthiazole <=> 4-Methyl-5-(2-phosphooxyethyl)thiazole. Reaction R04448. No gene is listed for this step.
(2) New starting compound: 4-Amino-5-hydroxymethyl-2-methylpyrimidine <=> 4-Amino-2-methyl-5-(phosphooxymethyl)pyrimidine. ATP + 4-Amino-5-hydroxymethyl-2-methylpyrimidine <=> ADP + 4-Amino-2-methyl-5-(phosphooxymethyl)pyrimidine (R03471, EC 2.7.1.49). Catalysed by hydroxymethylpyrimidine/phosphomethylpyrimidine kinase: ABE83_09415.
(3) 4-Amino-2-methyl-5-(phosphooxymethyl)pyrimidine <=> 4-Amino-5-hydroxymethyl-2-methylpyrimidine diphosphate. Reaction R04509 (ABE83_09415), as in step 7 of module M00895.
(4) 4-Amino-5-hydroxymethyl-2-methylpyrimidine diphosphate + 4-Methyl-5-(2-phosphooxyethyl)thiazole <=> Thiamin monophosphate. 4-Amino-5-hydroxymethyl-2-methylpyrimidine diphosphate + 4-Methyl-5-(2-phosphooxyethyl)thiazole <=> Diphosphate + Thiamin monophosphate (R03223, EC 2.5.1.3). Catalysed by thiamine-phosphate pyrophosphorylase: ABE83_27455.

[Polyamine biosynthesis, arginine => agmatine => putrescine => spermidine (module M00133, partly present)]
(1) L-Arginine <=> Agmatine. L-Arginine <=> Agmatine + CO2 (R00566, EC 4.1.1.19). Catalysed by arginine decarboxylase: ABE83_32120.
(2) Agmatine <=> Putrescine. Reaction R01157. No gene is listed for this step.
(3) New starting compound: S-Adenosyl-L-methionine <=> S-Adenosylmethioninamine. Reaction R00178. No gene is listed for this step.
(4) S-Adenosylmethioninamine + Putrescine <=> Spermidine. S-Adenosylmethioninamine + Putrescine <=> 5'-Methylthioadenosine + Spermidine (R01920, EC 2.5.1.16). Catalysed by spermidine synthase: ABE83_19615.

[Assimilatory nitrate reduction, nitrate => ammonia (module M00531, partly present)]
(1) Nitrate <=> Nitrite. Nitrite + Acceptor + H2O <=> Nitrate + Reduced acceptor (R00798, EC 1.7.99.-). Catalysed by assimilatory nitrate reductase catalytic subunit: ABE83_01085, ABE83_21820.
(2) Nitrite <=> Ammonia. Ammonia + 3 NAD+ + 2 H2O <=> Nitrite + 3 NADH + 3 H+ (R00787, EC 1.7.1.15). Catalysed by nitrite reductase (NADH) large subunit: ABE83_01095, ABE83_25765; nitrite reductase (NADH) small subunit: ABE83_25760.

[Glycogen degradation, glycogen => glucose-6P (module M00855, partly present)]
(1) Starch <=> D-Glucose 1-phosphate. Starch + Orthophosphate <=> Amylose + D-Glucose 1-phosphate (R02111, EC 2.4.1.1). Catalysed by glycogen phosphorylase: ABE83_10380; 4-alpha-glucanotransferase: ABE83_24835.
(2) D-Glucose 1-phosphate <=> D-Glucose 6-phosphate (R08639, EC 5.4.2.2). Catalysed by phosphoglucomutase: ABE83_33675.

[Aerobactin biosynthesis, lysine => aerobactin (module M00918, partly present)]
(1) L-Lysine <=> N6-Hydroxy-L-lysine. L-Lysine + Oxygen + NADPH + H+ <=> N6-Hydroxy-L-lysine + NADP+ + H2O (R00448, EC 1.14.13.59). Catalysed by lysine N6-hydroxylase: ABE83_04985, ABE83_24055, ABE83_28035.
(2) N6-Hydroxy-L-lysine <=> N6-Acetyl-N6-hydroxy-L-lysine. Acetyl-CoA + N6-Hydroxy-L-lysine <=> CoA + N6-Acetyl-N6-hydroxy-L-lysine (R03168, EC 2.3.1.102). Catalysed by acetyl CoA:N6-hydroxylysine acetyl transferase: ABE83_08475.
(3) N6-Acetyl-N6-hydroxy-L-lysine + Citrate <=> N2-Citryl-N6-acetyl-N6-hydroxy-L-lysine. Reaction R10090. No gene is listed for this step.
(4) N2-Citryl-N6-acetyl-N6-hydroxy-L-lysine <=> Aerobactin. Reaction R10091. No gene is listed for this step.

[Zeaxanthin biosynthesis, lycopene => beta-carotene => zeaxanthin (module M01045, partly present)]
(1) Lycopene <=> gamma-Carotene (R05341, EC 5.5.1.19). Catalysed by lycopene beta-cyclase: ABE83_00575.
(2) gamma-Carotene <=> beta-Carotene (R03824, EC 5.5.1.19). Catalysed by lycopene beta-cyclase: ABE83_00575.
(3) beta-Carotene => beta-Cryptoxanthin. Reaction R07558. No gene is listed for this step.
(4) beta-Cryptoxanthin => Zeaxanthin. Reaction R07559. No gene is listed for this step.

[Further reactions]
* Acetoacetyl-[acp] <=> (3R)-3-Hydroxybutanoyl-[acyl-carrier protein]. (3R)-3-Hydroxybutanoyl-[acyl-carrier protein] + NADP+ <=> Acetoacetyl-[acp] + NADPH + H+ (R04533, EC 1.1.1.100). Catalysed by 3-oxoacyl-[acyl-carrier protein] reductase: ABE83_02135, ABE83_04900, ABE83_05435, ABE83_08685, ABE83_15365, ABE83_19400, fabG (ABE83_21295), ABE83_27910, ABE83_28795, ABE83_28885, ABE83_31295, ABE83_34440.
* Butyryl-[acp] + Malonyl-[acyl-carrier protein] <=> 3-Oxohexanoyl-[acp]. Butyryl-[acp] + Malonyl-[acyl-carrier protein] <=> 3-Oxohexanoyl-[acp] + CO2 + Acyl-carrier protein (R04952, EC 2.3.1.179). Catalysed by 3-oxoacyl-[acyl-carrier-protein] synthase II: ABE83_03200, ABE83_04880, ABE83_05750, ABE83_19430, ABE83_24345, ABE83_25985, ABE83_33030, ABE83_33045, ABE83_34450.
* 3-Oxohexanoyl-[acp] <=> (3R)-3-Hydroxyhexanoyl-[acyl-carrier protein]. (3R)-3-Hydroxyhexanoyl-[acyl-carrier protein] + NADP+ <=> 3-Oxohexanoyl-[acp] + NADPH + H+ (R04953, EC 1.1.1.100). Catalysed by 3-oxoacyl-[acyl-carrier protein] reductase: ABE83_02135, ABE83_04900, ABE83_05435, ABE83_08685, ABE83_15365, ABE83_19400, fabG, ABE83_27910, ABE83_28795, ABE83_28885, ABE83_31295, ABE83_34440.
* Hexanoyl-[acp] + Malonyl-[acyl-carrier protein] <=> 3-Oxooctanoyl-[acp]. Hexanoyl-[acp] + Malonyl-[acyl-carrier protein] <=> 3-Oxooctanoyl-[acp] + CO2 + Acyl-carrier protein (R04957, EC 2.3.1.179). Catalysed by 3-oxoacyl-[acyl-carrier-protein] synthase II: ABE83_03200, ABE83_04880, ABE83_05750, ABE83_19430, ABE83_24345, ABE83_25985, ABE83_33030, ABE83_33045, ABE83_34450.
* 3-Oxooctanoyl-[acp] <=> (3R)-3-Hydroxyoctanoyl-[acyl-carrier protein]. (3R)-3-Hydroxyoctanoyl-[acyl-carrier protein] + NADP+ <=> 3-Oxooctanoyl-[acp] + NADPH + H+ (R04536, EC 1.1.1.100). Catalysed by 3-oxoacyl-[acyl-carrier protein] reductase: ABE83_02135, ABE83_04900, ABE83_05435, ABE83_08685, ABE83_15365, ABE83_19400, fabG, ABE83_27910, ABE83_28795, ABE83_28885, ABE83_31295, ABE83_34440.
* Octanoyl-[acp] + Malonyl-[acyl-carrier protein] <=> 3-Oxodecanoyl-[acp]. Octanoyl-[acp] + Malonyl-[acyl-carrier protein] <=> 3-Oxodecanoyl-[acp] + CO2 + Acyl-carrier protein (R04960, EC 2.3.1.179). Catalysed by 3-oxoacyl-[acyl-carrier-protein] synthase II: ABE83_03200, ABE83_04880, ABE83_05750, ABE83_19430, ABE83_24345, ABE83_25985, ABE83_33030, ABE83_33045, ABE83_34450.
* 3-Oxodecanoyl-[acp] <=> (3R)-3-Hydroxydecanoyl-[acyl-carrier protein]. (3R)-3-Hydroxydecanoyl-[acyl-carrier protein] + NADP+ <=> 3-Oxodecanoyl-[acp] + NADPH (R04534, EC 1.1.1.100). Catalysed by 3-oxoacyl-[acyl-carrier protein] reductase: ABE83_02135, ABE83_04900, ABE83_05435, ABE83_08685, ABE83_15365, ABE83_19400, fabG, ABE83_27910, ABE83_28795, ABE83_28885, ABE83_31295, ABE83_34440.
* Decanoyl-[acp] + Malonyl-[acyl-carrier protein] <=> 3-Oxododecanoyl-[acp]. Decanoyl-[acp] + Malonyl-[acyl-carrier protein] <=> 3-Oxododecanoyl-[acp] + CO2 + Acyl-carrier protein (R04963, EC 2.3.1.179). Catalysed by 3-oxoacyl-[acyl-carrier-protein] synthase II: ABE83_03200, ABE83_04880, ABE83_05750, ABE83_19430, ABE83_24345, ABE83_25985, ABE83_33030, ABE83_33045, ABE83_34450.
* 3-Oxododecanoyl-[acp] <=> (3R)-3-Hydroxydodecanoyl-[acyl-carrier protein]. (3R)-3-Hydroxydodecanoyl-[acyl-carrier protein] + NADP+ <=> 3-Oxododecanoyl-[acp] + NADPH + H+ (R04964, EC 1.1.1.100). Catalysed by 3-oxoacyl-[acyl-carrier protein] reductase: ABE83_02135, ABE83_04900, ABE83_05435, ABE83_08685, ABE83_15365, ABE83_19400, fabG, ABE83_27910, ABE83_28795, ABE83_28885, ABE83_31295, ABE83_34440.
* Dodecanoyl-[acyl-carrier protein] + Malonyl-[acyl-carrier protein] <=> 3-Oxotetradecanoyl-[acp]. Dodecanoyl-[acyl-carrier protein] + Malonyl-[acyl-carrier protein] <=> 3-Oxotetradecanoyl-[acp] + CO2 + Acyl-carrier protein (R04726, EC 2.3.1.179). Catalysed by 3-oxoacyl-[acyl-carrier-protein] synthase II: ABE83_03200, ABE83_04880, ABE83_05750, ABE83_19430, ABE83_24345, ABE83_25985, ABE83_33030, ABE83_33045, ABE83_34450.
* 3-Oxotetradecanoyl-[acp] <=> (3R)-3-Hydroxytetradecanoyl-[acyl-carrier protein]. (3R)-3-Hydroxytetradecanoyl-[acyl-carrier protein] + NADP+ <=> 3-Oxotetradecanoyl-[acp] + NADPH + H+ (R04566, EC 1.1.1.100). Catalysed by 3-oxoacyl-[acyl-carrier protein] reductase: ABE83_02135, ABE83_04900, ABE83_05435, ABE83_08685, ABE83_15365, ABE83_19400, fabG, ABE83_27910, ABE83_28795, ABE83_28885, ABE83_31295, ABE83_34440.
* Tetradecanoyl-[acp] + Malonyl-[acyl-carrier protein] <=> 3-Oxohexadecanoyl-[acp]. Tetradecanoyl-[acp] + Malonyl-[acyl-carrier protein] <=> 3-Oxohexadecanoyl-[acp] + CO2 + Acyl-carrier protein (R04968, EC 2.3.1.179). Catalysed by 3-oxoacyl-[acyl-carrier-protein] synthase II: ABE83_03200, ABE83_04880, ABE83_05750, ABE83_19430, ABE83_24345, ABE83_25985, ABE83_33030, ABE83_33045, ABE83_34450.
* 3-Oxohexadecanoyl-[acp] <=> (3R)-3-Hydroxypalmitoyl-[acyl-carrier protein]. (3R)-3-Hydroxypalmitoyl-[acyl-carrier protein] + NADP+ <=> 3-Oxohexadecanoyl-[acp] + NADPH + H+ (R04543, EC 1.1.1.100). Catalysed by 3-oxoacyl-[acyl-carrier protein] reductase: ABE83_02135, ABE83_04900, ABE83_05435, ABE83_08685, ABE83_15365, ABE83_19400, fabG, ABE83_27910, ABE83_28795, ABE83_28885, ABE83_31295, ABE83_34440.
* 3-Oxopropanoate <=> 3-Hydroxypropanoate. 3-Hydroxypropanoate + NADP+ <=> 3-Oxopropanoate + NADPH + H+ (R09289, EC 1.1.1.-). Catalysed by 3-hydroxypropanoate dehydrogenase: ABE83_12200.
* 3-Hydroxypropionyl-CoA <=> Propenoyl-CoA. 3-Hydroxypropionyl-CoA <=> Propenoyl-CoA + H2O (R03045, EC 4.2.1.17). Catalysed by enoyl-CoA hydratase: ABE83_05030, ABE83_10310; 3-hydroxyacyl-CoA dehydrogenase / enoyl-CoA hydratase / 3-hydroxybutyryl-CoA epimerase: ABE83_03825, ABE83_07220, ABE83_07960.
* Malonyl-CoA <=> 3,5,7,9,11,13,15-Heptaoxo-hexadecanoyl-[acp]. 8 Malonyl-CoA + Acyl-carrier protein <=> 3,5,7,9,11,13,15-Heptaoxo-hexadecanoyl-[acp] + 8 CO2 + 8 CoA (R09258, EC 2.3.1.-). Catalysed by minimal PKS ketosynthase (KS/KS alpha): ABE83_16245; minimal PKS chain-length factor (CLF/KS beta): ABE83_16240; minimal PKS acyl carrier protein: ABE83_16235.
* 3,5,7,9,11,13,15-Heptaoxo-hexadecanoyl-[acp] <=> 7,9,12-Octaketide intermediate 1 (R09259). Catalysed by minimal PKS ketosynthase (KS/KS alpha): ABE83_16245; minimal PKS chain-length factor (CLF/KS beta): ABE83_16240; minimal PKS acyl carrier protein: ABE83_16235.
* 7,9,12-Octaketide intermediate 1 <=> 7,9,12-Octaketide intermediate 2. 7,9,12-Octaketide intermediate 1 + NADPH + H+ <=> 7,9,12-Octaketide intermediate 2 + NADP+ (R09262, EC 1.1.1.-). Catalysed by ketoreductase: ABE83_16230.
* 7,9,12-Octaketide intermediate 2 <=> 7,9,12-Octaketide intermediate 3. 7,9,12-Octaketide intermediate 2 <=> 7,9,12-Octaketide intermediate 3 + 2 H2O (R09265, EC 4.2.1.-). Catalysed by aromatase: ABE83_16225.
* Malonamoyl-[acyl-carrier protein] + Malonyl-CoA <=> 18-Carbamoyl-3,5,7,9,11,13,15,17-octaoxooctadecanoyl-[acp]. Malonamoyl-[acyl-carrier protein] + 8 Malonyl-CoA <=> 18-Carbamoyl-3,5,7,9,11,13,15,17-octaoxooctadecanoyl-[acp] + 8 CO2 + 8 CoA (R11516, EC 2.3.1.260). Catalysed by minimal PKS ketosynthase (KS/KS alpha): ABE83_16245; minimal PKS chain-length factor (CLF/KS beta): ABE83_16240; minimal PKS acyl carrier protein: ABE83_16235.
* 18-Carbamoyl-3,5,7,9,11,13,15,17-octaoxooctadecanoyl-[acp] <=> C-9 Reduced nonaketamide. 18-Carbamoyl-3,5,7,9,11,13,15,17-octaoxooctadecanoyl-[acp] + NADPH + H+ <=> C-9 Reduced nonaketamide + NADP+ (R06642, EC 1.1.1.-). Catalysed by ketoreductase: ABE83_16230.
* Malonyl-CoA <=> 3,5,7,9,11,13,15,17,19-Nonaoxo-eicosanoyl-[acp]. 10 Malonyl-CoA + Acyl-carrier protein <=> 3,5,7,9,11,13,15,17,19-Nonaoxo-eicosanoyl-[acp] + 10 CO2 + 10 CoA (R06643, EC 2.3.1.235, 2.3.1.-). Catalysed by minimal PKS ketosynthase (KS/KS alpha): ABE83_16245; minimal PKS chain-length factor (CLF/KS beta): ABE83_16240; minimal PKS acyl carrier protein: ABE83_16235.
* 7,9,12-Decaketide intermediate 1 <=> 7,9,12-Decaketide intermediate 2. 7,9,12-Decaketide intermediate 1 + NADPH + H+ <=> 7,9,12-Decaketide intermediate 2 + NADP+ (R09263, EC 1.1.1.-). Catalysed by ketoreductase: ABE83_16230.
* Long-chain trans-2-enoyl-[acyl-carrier protein] => Long-chain acyl-[acyl-carrier protein]. Long-chain acyl-[acyl-carrier protein] + NAD+ <=> Long-chain trans-2-enoyl-[acyl-carrier protein] + NADH + H+ (R13261, EC 1.3.1.118). Catalysed by meromycolic acid enoyl-[acyl-carrier protein] reductase: ABE83_28890.
* Very-long-chain trans-2-enoyl-[acyl-carrier protein] => Very-long-chain acyl-[acyl-carrier protein]. Very-long-chain acyl-[acyl-carrier protein] + NAD+ <=> Very-long-chain trans-2-enoyl-[acyl-carrier protein] + NADH + H+ (R13265, EC 1.3.1.118). Catalysed by meromycolic acid enoyl-[acyl-carrier protein] reductase: ABE83_28890.
* Ultra-long-chain mono-unsaturated trans-2-enoyl-[acyl-carrier protein] <=> Ultra-long-chain mono-unsaturated acyl-[acyl-carrier protein]. Ultra-long-chain mono-unsaturated acyl-[acyl-carrier protein] + NAD+ <=> Ultra-long-chain mono-unsaturated trans-2-enoyl-[acyl-carrier protein] + NADH + H+ (R13269, EC 1.3.1.118). Catalysed by meromycolic acid enoyl-[acyl-carrier protein] reductase: ABE83_28890.
* Ultra-long-chain di-unsaturated trans-2-enoyl-[acyl-carrier protein] <=> Ultra-long-chain di-unsaturated acyl-[acyl-carrier protein]. Ultra-long-chain di-unsaturated acyl-[acyl-carrier protein] + NAD+ <=> Ultra-long-chain di-unsaturated trans-2-enoyl-[acyl-carrier protein] + NADH + H+ (R13273, EC 1.3.1.118). Catalysed by meromycolic acid enoyl-[acyl-carrier protein] reductase: ABE83_28890.
* OPC8-CoA <=> trans-2-Enoyl-OPC8-CoA. OPC8-CoA + FAD <=> trans-2-Enoyl-OPC8-CoA + FADH2 (R07888, EC 1.3.3.6). Catalysed by acyl-CoA oxidase: ABE83_03195, ABE83_24370, ABE83_31970, ABE83_33035.
* 3-Oxo-OPC8-CoA <=> OPC6-CoA. OPC6-CoA + Acetyl-CoA <=> CoA + 3-Oxo-OPC8-CoA (R07891, EC 2.3.1.16). Catalysed by acetyl-CoA acyltransferase: ABE83_06390, ABE83_26465.
* OPC6-CoA <=> trans-2-Enoyl-OPC6-CoA. OPC6-CoA + FAD <=> trans-2-Enoyl-OPC6-CoA + FADH2 (R07892, EC 1.3.3.6). Catalysed by acyl-CoA oxidase: ABE83_03195, ABE83_24370, ABE83_31970, ABE83_33035.
* 3-Oxo-OPC6-CoA <=> OPC4-CoA. OPC4-CoA + Acetyl-CoA <=> CoA + 3-Oxo-OPC6-CoA (R07895, EC 2.3.1.16). Catalysed by acetyl-CoA acyltransferase: ABE83_06390, ABE83_26465.
* OPC4-CoA <=> trans-2-Enoyl-OPC4-CoA. OPC4-CoA + FAD <=> trans-2-Enoyl-OPC4-CoA + FADH2 (R07896, EC 1.3.3.6). Catalysed by acyl-CoA oxidase: ABE83_03195, ABE83_24370, ABE83_31970, ABE83_33035.
* 3-Oxo-OPC4-CoA <=> (+)-7-Isojasmonic acid CoA. (+)-7-Isojasmonic acid CoA + Acetyl-CoA <=> CoA + 3-Oxo-OPC4-CoA (R07899, EC 2.3.1.16). Catalysed by acetyl-CoA acyltransferase: ABE83_06390, ABE83_26465.
* 2-Oxoglutarate + Acetyl-CoA <=> (R)-2-Hydroxybutane-1,2,4-tricarboxylate. Acetyl-CoA + H2O + 2-Oxoglutarate <=> (R)-2-Hydroxybutane-1,2,4-tricarboxylate + CoA (R00271, EC 2.3.3.14). Catalysed by homocitrate synthase NifV: ABE83_19120.
* (2S)-Ethylmalonyl-CoA <=> (2R)-Ethylmalonyl-CoA (R09979, EC 5.1.99.1). Catalysed by methylmalonyl-CoA/ethylmalonyl-CoA epimerase: ABE83_10595, ABE83_21730.
* (2R)-Ethylmalonyl-CoA <=> (2S)-Methylsuccinyl-CoA (R09292, EC 5.4.99.63). Catalysed by ethylmalonyl-CoA mutase: ABE83_04725.
* 2-Oxoglutarate <=> L-Glutamate. L-Glutamate + NADP+ + H2O <=> 2-Oxoglutarate + Ammonia + NADPH + H+ (R00248, EC 1.4.1.13, 1.4.1.3, 1.4.1.4). Catalysed by glutamate dehydrogenase (NAD(P)+): ABE83_19090; glutamate dehydrogenase (NADP+): ABE83_12695; glutamate synthase (NADPH) large chain: ABE83_27870; glutamate synthase (NADPH) small chain: gltD (ABE83_27875).
* D-Erythrose 4-phosphate + Glycerone phosphate <=> Sedoheptulose 1,7-bisphosphate. Sedoheptulose 1,7-bisphosphate <=> Glycerone phosphate + D-Erythrose 4-phosphate (R01829, EC 4.1.2.13). Catalysed by fructose-bisphosphate aldolase, class II: ABE83_00445, ABE83_19635.
* 5'-Methylthioadenosine <=> S-Methyl-5-thio-D-ribose 1-phosphate. 5'-Methylthioadenosine + Orthophosphate <=> Adenine + S-Methyl-5-thio-D-ribose 1-phosphate (R01402, EC 2.4.2.28). Catalysed by 5'-methylthioadenosine phosphorylase: ABE83_21855; purine-nucleoside/S-methyl-5'-thioadenosine phosphorylase / adenosine deaminase: ABE83_27585.
* S-Methyl-5-thio-D-ribose 1-phosphate <=> S-Methyl-5-thio-D-ribulose 1-phosphate (R04420, EC 5.3.1.23). Catalysed by methylthioribose-1-phosphate isomerase: ABE83_23000.
* 1,2-Dihydroxy-5-(methylthio)pent-1-en-3-one <=> 4-Methylthio-2-oxobutanoic acid. 1,2-Dihydroxy-5-(methylthio)pent-1-en-3-one + Oxygen <=> 4-Methylthio-2-oxobutanoic acid + Formate (R07364, EC 1.13.11.54). Catalysed by 1,2-dihydroxy-3-keto-5-methylthiopentene dioxygenase: ABE83_06515.
* trans-Anhydromevalonate 5-phosphate <=> Isopentenyl phosphate. trans-Anhydromevalonate 5-phosphate <=> Isopentenyl phosphate + CO2 (R12895, EC 4.1.1.126). Catalysed by flavin prenyltransferase: ABE83_21200.
* Chorismate <=> 2-Amino-2-deoxyisochorismate. 2-Amino-2-deoxyisochorismate + L-Glutamate <=> Chorismate + L-Glutamine (R08956, EC 2.6.1.86). Catalysed by 2-amino-4-deoxychorismate synthase: ABE83_19215, ABE83_26420, ABE83_27390.
* 2-Amino-2-deoxyisochorismate <=> (5S,6S)-6-Amino-5-hydroxycyclohexa-1,3-diene-1-carboxylate. 2-Amino-2-deoxyisochorismate + H2O <=> (5S,6S)-6-Amino-5-hydroxycyclohexa-1,3-diene-1-carboxylate + Pyruvate (R11463, EC 3.3.2.15). Catalysed by trans-2,3-dihydro-3-hydroxyanthranilic acid synthase: ABE83_19210, ABE83_26415.
* Dolichyl phosphate D-mannose + [Protein]-L-serine <=> (Man)1 (Ser/Thr)1. Dolichyl phosphate D-mannose + [Protein]-L-serine <=> Dolichyl phosphate + G13027 (R07620, EC 2.4.1.109). Catalysed by dolichyl-phosphate-mannose-protein mannosyltransferase: ABE83_22100.
* CTP + D-Ribitol 5-phosphate <=> CDP-ribitol. CTP + D-Ribitol 5-phosphate <=> Diphosphate + CDP-ribitol (R02921, EC 2.7.7.40). Catalysed by ribitol-5-phosphate 2-dehydrogenase (NADP+) / D-ribitol-5-phosphate cytidylyltransferase: ABE83_25180.
* Chorismate <=> Isochorismate (R01717, EC 5.4.4.2). Catalysed by isochorismate synthase: ABE83_33695.
* D-Glycerate <=> 2-Phospho-D-glycerate. D-Glycerate + ATP <=> 2-Phospho-D-glycerate + ADP (R08572, EC 2.7.1.165). Catalysed by glycerate 2-kinase: ABE83_00270, ABE83_04800.
* 2-Phosphoglycolate <=> Glycolate. 2-Phosphoglycolate + H2O <=> Glycolate + Orthophosphate (R01334, EC 3.1.3.18). Catalysed by phosphoglycolate phosphatase: ABE83_15500, ABE83_23585.
* Glycolate + Oxygen <=> Glyoxylate + Hydrogen peroxide (R00475, EC 1.1.3.15). Catalysed by glycolate dehydrogenase FAD-linked subunit: ABE83_23380.
* Malonyl-[acp] methyl ester <=> 3-Ketoglutaryl-[acp] methyl ester. Malonyl-[acp] methyl ester + Malonyl-[acyl-carrier protein] <=> 3-Ketoglutaryl-[acp] methyl ester + CO2 + Acyl-carrier protein (R10115, EC 2.3.1.179). Catalysed by 3-oxoacyl-[acyl-carrier-protein] synthase II: ABE83_03200, ABE83_04880, ABE83_05750, ABE83_19430, ABE83_24345, ABE83_25985, ABE83_33030, ABE83_33045, ABE83_34450.
* 3-Ketoglutaryl-[acp] methyl ester <=> 3-Hydroxyglutaryl-[acp] methyl ester. 3-Ketoglutaryl-[acp] methyl ester + NADPH + H+ <=> 3-Hydroxyglutaryl-[acp] methyl ester + NADP+ (R10116, EC 1.1.1.100). Catalysed by 3-oxoacyl-[acyl-carrier protein] reductase: ABE83_02135, ABE83_04900, ABE83_05435, ABE83_08685, ABE83_15365, ABE83_19400, fabG, ABE83_27910, ABE83_28795, ABE83_28885, ABE83_31295, ABE83_34440.
* Glutaryl-[acp] methyl ester <=> 3-Ketopimeloyl-[acp] methyl ester. Glutaryl-[acp] methyl ester + Malonyl-[acyl-carrier protein] <=> 3-Ketopimeloyl-[acp] methyl ester + CO2 + Acyl-carrier protein (R10119, EC 2.3.1.179). Catalysed by 3-oxoacyl-[acyl-carrier-protein] synthase II: ABE83_03200, ABE83_04880, ABE83_05750, ABE83_19430, ABE83_24345, ABE83_25985, ABE83_33030, ABE83_33045, ABE83_34450.
* 3-Ketopimeloyl-[acp] methyl ester <=> 3-Hydroxypimeloyl-[acp] methyl ester. 3-Ketopimeloyl-[acp] methyl ester + NADPH + H+ <=> 3-Hydroxypimeloyl-[acp] methyl ester + NADP+ (R10120, EC 1.1.1.100). Catalysed by 3-oxoacyl-[acyl-carrier protein] reductase: ABE83_02135, ABE83_04900, ABE83_05435, ABE83_08685, ABE83_15365, ABE83_19400, fabG, ABE83_27910, ABE83_28795, ABE83_28885, ABE83_31295, ABE83_34440.
* alpha-D-Sedoheptulopyranose 7-phosphate <=> 2-epi-5-epi-Valiolone. alpha-D-Sedoheptulopyranose 7-phosphate <=> 2-epi-5-epi-Valiolone + Orthophosphate (R10937, EC 4.2.3.152). Catalysed by 2-epi-5-epi-valiolone synthase: ABE83_10155.
* 2-epi-5-epi-Valiolone 7-phosphate <=> 5-epi-Valiolone 7-phosphate (R11081, EC 5.1.3.35). Catalysed by 2-epi-5-epi-valiolone 7-phosphate 2-epimerase: ABE83_10140.
* 5-epi-Valiolone 7-phosphate <=> 5-epi-Valiolol 7-phosphate. 5-epi-Valiolone 7-phosphate + NADH + H+ <=> 5-epi-Valiolol 7-phosphate + NAD+ (R11243, EC 1.1.1.-). Catalysed by 2-epi-valiolone-7-phosphate 1-reductase: ABE83_10145.
* D-Ribulose 1-phosphate <=> Glycerone phosphate. D-Ribulose 1-phosphate <=> Glycerone phosphate + Glycolaldehyde (R12696, EC 4.1.2.17). Catalysed by L-fuculose-phosphate aldolase: ABE83_28725.
* Demethylmenaquinol <=> Menaquinol. Demethylmenaquinol + S-Adenosyl-L-methionine <=> Menaquinol + S-Adenosyl-L-homocysteine (R09736, EC 2.1.1.163). Catalysed by demethylmenaquinone methyltransferase / 2-methoxy-6-polyprenyl-1,4-benzoquinol methylase: ABE83_14465.
* 4-Hydroxybenzoate + all-trans-Polyprenyl diphosphate <=> 4-Hydroxy-3-polyprenylbenzoate. all-trans-Polyprenyl diphosphate + 4-Hydroxybenzoate <=> 4-Hydroxy-3-polyprenylbenzoate + Diphosphate (R05000, EC 2.5.1.39). Catalysed by 4-hydroxybenzoate polyprenyltransferase: ubiA (ABE83_21190).
* 4-Hydroxy-3-polyprenylbenzoate <=> 2-Polyprenylphenol. 2-Polyprenylphenol + CO2 <=> 4-Hydroxy-3-polyprenylbenzoate (R04985, EC 4.1.1.98). Catalysed by 4-hydroxy-3-polyprenylbenzoate decarboxylase: ABE83_21185; flavin prenyltransferase: ABE83_21200.
* 2-Methoxy-6-all-trans-polyprenyl-1,4-benzoquinol <=> 5-Methoxy-2-methyl-3-(all-trans-polyprenyl)benzene-1,4-diol. S-Adenosyl-L-methionine + 2-Methoxy-6-all-trans-polyprenyl-1,4-benzoquinol <=> S-Adenosyl-L-homocysteine + 5-Methoxy-2-methyl-3-(all-trans-polyprenyl)benzene-1,4-diol (R09737, EC 2.1.1.201). Catalysed by demethylmenaquinone methyltransferase / 2-methoxy-6-polyprenyl-1,4-benzoquinol methylase: ABE83_14465.
* UDP-glucose <=> UDP-glucuronate. UDP-glucose + H2O + 2 NAD+ <=> UDP-glucuronate + 2 NADH + 2 H+ (R00286, EC 1.1.1.22). Catalysed by UDPglucose 6-dehydrogenase: ABE83_05420, ABE83_22775.
* D-Xylulose <=> D-Xylulose 5-phosphate. ATP + D-Xylulose <=> ADP + D-Xylulose 5-phosphate (R01639, EC 2.7.1.17). Catalysed by xylulokinase: ABE83_04190, ABE83_25865.
* 4-Methylbenzyl alcohol <=> p-Tolualdehyde. 4-Methylbenzyl alcohol + NAD+ <=> p-Tolualdehyde + NADH + H+ (R05282, EC 1.1.1.90). Catalysed by aryl-alcohol dehydrogenase: ABE83_00520, ABE83_07235.
* 2-Methylbenzyl alcohol <=> 2-Methylbenzaldehyde. 2-Methylbenzyl alcohol + NAD+ <=> 2-Methylbenzaldehyde + NADH + H+ (R05348, EC 1.1.1.90). Catalysed by aryl-alcohol dehydrogenase: ABE83_00520, ABE83_07235.
* 3-Methylbenzyl alcohol <=> 3-Methylbenzaldehyde. 3-Methylbenzyl alcohol + NAD+ <=> 3-Methylbenzaldehyde + NADH + H+ (R05347, EC 1.1.1.90). Catalysed by aryl-alcohol dehydrogenase: ABE83_00520, ABE83_07235.
* Tetracycline <=> Chlortetracycline. Tetracycline + FADH2 + Cl- + Oxygen + H+ <=> Chlortetracycline + FAD + 2 H2O (R11478, EC 1.14.19.49). Catalysed by tetracycline 7-halogenase / FADH2 O2-dependent halogenase: ABE83_16275.
